Nitrogen metabolism in Bacteroides neonati MS4
Subsystem of EMBL GEMs Bacteroides neonati MS4, a genome-scale metabolic model of Bacteroides neonati MS4. It holds 6 reactions and 5 genes.
The model file names no subsystems; reactions are grouped by the subsystem or pathway that their identifiers have in BiGG, VMH, KEGG or MetaCyc, so a group may be only a fragment of its pathway.

1. Agmatine deaminase, EC 3.5.3.12
   Agmatine + H2O → H+ + Ammonium + N-Carbamoylputrescine  (cytosol)
   Genes: WP_042369537.1

2. N-carbamoylputrescine amidohydrolase
   2 H+ + 2 H2O + N-Carbamoylputrescine → Bicarbonate + Ammonium + Putrescine  (cytosol)
   Genes: WP_042369538.1

3. Allantoinase, EC 3.5.2.5
   Allantoin + H2O → Allantoate + H+  (cytosol)
   Genes: WP_042368012.1

4. GLYCL 2, EC 2.1.2.10
   CO2 + 5,10-Methylenetetrahydrofolate + NADH + Ammonium → Glycine + NAD+ + 5,6,7,8-Tetrahydrofolate  (cytosol)
   Genes: WP_042368124.1

5. Nitric Oxide reductase (cytochrome b) periplasmic
   Menaquinol 8 [cytosol] + 2 Nitric oxide [periplasm] → Menaquinone 8 [cytosol] + H2O [periplasm] + Nitrous oxide [periplasm]
   Genes: WP_042372661.1

6. Ureidoglycolate hydrolase, EC 3.5.3.19
   2 H+ + H2O + (-)-Ureidoglycolate → CO2 + Glyoxylate + 2 Ammonium  (cytosol)